One subsystem of 1206745.3 (emmamglass/PATHGENN), a genome-scale metabolic model of Helicobacter cinaedi CCUG 18818 = ATCC BAA-847: 3 reactions and 2 genes.
The model file names no subsystems; reactions are grouped by the subsystem or pathway that their identifiers have in BiGG, VMH, KEGG or MetaCyc, so a group may be only a fragment of its pathway.
The model names genes by KEGG entries, such as xyl:ET495_11770. These are probably homologs, not this organism's own genes.

- 2-Phenyl-1,3-propanediol monocarbamate + NAD <-> 3-Carbamoyl-2-phenylpropionaldehyde + NADH + H+ in the cytosol. 2-phenyl-1,3-propanediol monocarbamate:NAD+ oxidoreductase (EC 1.1.1.1), encoded by xyl:ET495_11770 or afc:AFAEC_0067.
- 4-Hydroxy-5-phenyltetrahydro-1,3-oxazin-2-one + NAD -> 5-Phenyl-1,3-oxazinane-2,4-dione + NADH + H+ in the cytosol. 4-hydroxy-5-phenyltetrahydro-1,3-oxazin-2-one:NAD+ oxidoreductase (EC 1.1.1.1), encoded by xyl:ET495_11770 or afc:AFAEC_0067.
- Aldophosphamide + NADH + H+ <-> Alcophosphamide + NAD in the cytosol. alcophosphamide:NAD+ oxidoreductase (EC 1.1.1.1), encoded by xyl:ET495_11770 or afc:AFAEC_0067.

Subsystem: Drug metabolism - cytochrome P450